One subsystem of filtered-Reactions.tbl (DriesClose/Validation-PaRMMoSaHN), a genome-scale metabolic model of an organism or community that the file does not name: 25 reactions and 2 genes.

1. 2,5-dioxopentanoate:NADP+ 5-oxidoreductase, EC 1.2.1.3, 1.1.1.70
   H2O + NADP + 2,5-Dioxopentanoate <=> 2 H+ + 2-Oxoglutarate + NADPH  (cytosol)
   Genes: KMAKEL_18435 or KMAKEL_18440
   KEGG R00264; MetaNetX MNXR106443

2. Acetaldehyde:NAD+ oxidoreductase, EC 1.2.1.3, 1.1.1.70
   H2O + NAD + Acetaldehyde => 2 H+ + NADH + Acetate  (cytosol)
   Genes: KMAKEL_18435 or KMAKEL_18440
   KEGG R00710; MetaNetX MNXR95749

3. 3-aminopropanal:NAD+ oxidoreductase, EC 1.2.1.3, 1.1.1.70
   2 H+ + NADH + beta-Alanine <=> H2O + NAD + 3-Aminopropanal  (cytosol)
   Genes: KMAKEL_18435 or KMAKEL_18440
   KEGG R00904; MetaNetX MNXR95748

4. D-Glyceraldehyde:NAD+ oxidoreductase, EC 1.2.1.3, 1.1.1.70
   H2O + NAD + D-Glyceraldehyde => 2 H+ + NADH + Glycerate  (cytosol)
   Genes: KMAKEL_18435 or KMAKEL_18440
   KEGG R01752; MetaNetX MNXR100310

5. 4-Aminobutyraldehyde:NAD+ oxidoreductase, EC 1.2.1.3, 1.1.1.70
   H2O + NADP + 4-Aminobutanal => 2 H+ + NADPH + GABA  (cytosol)
   Genes: KMAKEL_18435 or KMAKEL_18440
   KEGG R01986; MetaNetX MNXR94991

6. 4-aminobutanal:NAD+ 1-oxidoreductase, EC 1.2.1.3, 1.1.1.70
   H2O + NAD + 4-Aminobutanal => 2 H+ + NADH + GABA  (cytosol)
   Genes: KMAKEL_18435 or KMAKEL_18440
   KEGG R02549; MetaNetX MNXR95191

7. Indole-3-acetaldehyde:NAD+ oxidoreductase, EC 1.2.1.3, 1.1.1.70
   H2O + NAD + Indoleacetaldehyde <=> 2 H+ + NADH + Indoleacetate  (cytosol)
   Genes: KMAKEL_18435 or KMAKEL_18440
   KEGG R02678; MetaNetX MNXR95744

8. 2-Propyn-1-al:NAD+ oxidoreductase, EC 1.2.1.3, 1.1.1.70
   H2O + NAD + 2-Propyn-1-al <=> 2 H+ + NADH + Propynoate  (cytosol)
   Genes: KMAKEL_18435 or KMAKEL_18440
   KEGG R02940; MetaNetX MNXR107839

9. D-Glucuronolactone:NAD+ oxidoreductase, EC 1.2.1.3, 1.1.1.70
   2 H2O + NAD + Glucurone => 3 H+ + NADH + D-Glucarate  (cytosol)
   Genes: KMAKEL_18435 or KMAKEL_18440
   KEGG R02957; MetaNetX MNXR95753

10. 4-Trimethylammoniobutanal:NAD+ 1-oxidoreductase, EC 1.2.1.3, 1.1.1.70
   H2O + NAD + 4-Trimethylammoniobutanal <=> 2 H+ + NADH + gamma-butyrobetaine  (cytosol)
   Genes: KMAKEL_18435 or KMAKEL_18440
   KEGG R03283; MetaNetX MNXR108074

11. 3,4-Dihydroxyphenylacetaldehyde:NAD+ oxidoreductase, EC 1.2.1.3, 1.1.1.70
   H2O + NAD + Protocatechuatealdehyde <=> 2 H+ + NADH + Homoprotocatechuate  (cytosol)
   Genes: KMAKEL_18435 or KMAKEL_18440
   KEGG R03300; MetaNetX MNXR94831

12. (S)-Methylmalonate semialdehyde:NAD+ oxidoreductase, EC 1.2.1.3, 1.1.1.70
   H2O + NAD + 3-Oxo-2-methylpropanoate <=> 2 H+ + NADH + Methylmalonate  (cytosol)
   Genes: KMAKEL_18435 or KMAKEL_18440

13. Imidazole acetaldehyde:NAD+ oxidoreductase, EC 1.2.1.3, 1.1.1.70
   H2O + NAD + Imidazole acetaldehyde <=> 2 H+ + NADH + 4-Imidazoleacetate  (cytosol)
   Genes: KMAKEL_18435 or KMAKEL_18440
   KEGG R04065; MetaNetX MNXR95745

14. 3alpha,7alpha-Dihydroxy-5beta-cholestan-26-al:NAD+ oxidoreductase, EC 1.2.1.3, 1.1.1.70
   H2O + NAD + 3alpha,7alpha-Dihydroxy-5beta-cholestan-26-al <=> 2 H+ + NADH + 3alpha,7alpha-Dihydroxy-5beta-cholestanate  (cytosol)
   Genes: KMAKEL_18435 or KMAKEL_18440
   KEGG R04506; MetaNetX MNXR108934

15. 3,4-Dihydroxymandelaldehyde:NAD+ oxidoreductase, EC 1.2.1.3, 1.1.1.70
   H2O + NAD + 3,4-Dihydroxymandelaldehyde <=> 2 H+ + NADH + Dihydroxymandelic acid  (cytosol)
   Genes: KMAKEL_18435 or KMAKEL_18440
   KEGG R04882; MetaNetX MNXR109188

16. 3-Methoxy-4-hydroxyphenylglycolaldehyde:NAD+ oxidoreductase, EC 1.2.1.3, 1.1.1.70
   H2O + NAD + 3-Methoxy-4-hydroxyphenylglycolaldehyde <=> 2 H+ + NADH + Vanillylmandelic acid  (cytosol)
   Genes: KMAKEL_18435 or KMAKEL_18440
   KEGG R04891; MetaNetX MNXR109196

17. 5-Hydroxyindoleacetaldehyde:NAD+ oxidoreductase, EC 1.2.1.3, 1.1.1.70
   H2O + NAD + 5-Hydroxyindoleacetaldehyde <=> 2 H+ + NADH + 5-Hydroxyindoleacetate  (cytosol)
   Genes: KMAKEL_18435 or KMAKEL_18440
   KEGG R04903; MetaNetX MNXR109205

18. N4-Acetylaminobutanal:NAD+ oxidoreductase, EC 1.2.1.3, 1.1.1.70
   H2O + NAD + N4-Acetylaminobutanal <=> 2 H+ + NADH + 4-Acetamidobutanoate  (cytosol)
   Genes: KMAKEL_18435 or KMAKEL_18440
   KEGG R05050; MetaNetX MNXR101805

19. Chloroacetaldehyde:NAD+ oxidoreductase, EC 1.2.1.3, 1.1.1.70
   H2O + NAD + 2-Chloroethanal <=> 2 H+ + NADH + Chloroacetic acid  (cytosol)
   Genes: KMAKEL_18435 or KMAKEL_18440
   KEGG R05286; MetaNetX MNXR109457

20. Aldehyde:NAD+ oxidoreductase, EC 1.2.1.3, 1.1.1.70
   H2O + NAD + Perillaldehyde <=> 2 H+ + NADH + Perillic acid  (cytosol)
   Genes: KMAKEL_18435 or KMAKEL_18440
   KEGG R06366; MetaNetX MNXR110183

21. 1-octanal dehydrogenase (NAD+), EC 1.2.1.3, 1.1.1.70
   H2O + NAD + octanal <=> 2 H+ + NADH + octanoate  (cytosol)
   Genes: KMAKEL_18435 or KMAKEL_18440
   MetaNetX MNXR95760

22. fatty aldehyde dehydrogenase, EC 1.2.1.3, 1.1.1.70
   H2O + NAD + 1-Octanal <=> 2 H+ + NADH + octanoate  (cytosol)
   Genes: KMAKEL_18435 or KMAKEL_18440

23. aldehyde dehydrogenase, putative / antiquitin, putative, EC 1.2.1.3, 1.1.1.70
   H2O + NADP + Acetaldehyde => 2 H+ + NADPH + Acetate  (cytosol)
   Genes: KMAKEL_18435 or KMAKEL_18440

24. 3-Butyn-1-al:NAD+ oxidoreductase, EC 1.2.1.3, 1.1.1.70
   H2O + NAD + 3-Butyn-1-al <=> 2 H+ + NADH + 3-Butynoate  (cytosol)
   Genes: KMAKEL_18435 or KMAKEL_18440

25. ALDEHYDE DEHYDROGENASE, EC 1.2.1.3, 1.1.1.70
   H2O + NAD + 2-Oxopropanal => Pyruvate + 2 H+ + NADH  (cytosol)
   Genes: KMAKEL_18435 or KMAKEL_18440

Genes: KMAKEL_18435, KMAKEL_18440

Subsystem: fatty acid alpha-oxidation I (plants)